One subsystem of genericHuman2 (SysBioChalmers/LiverCellMetabolismSimulation), a genome-scale metabolic model of Homo sapiens: 71 reactions and 75 genes.

1. HMR_4030, EC 2.7.4.6
   ADP + CTP ⇌ ATP + CDP  (mitochondrion)
   Genes: NME1-NME2 or NME3 or NME4 or NME5 or ENSG00000123009 or NME7 or NME6 or NME1 or NME2

2. HMR_4670, EC 2.7.4.6
   ADP + dCTP ⇌ ATP + dCDP  (cytosol)
   Genes: NME1-NME2 or NME3 or NME4 or NME5 or ENSG00000123009 or NME7 or NME6 or NME1 or NME2

3. HMR_4512, EC 2.7.4.14
   ADP + dCDP ⇌ ATP + dCMP  (cytosol)
   Genes: CMPK1

4. HMR_4510, EC 3.1.3.5
   dCMP + H2O → deoxycytidine + Pi  (cytosol)
   Genes: ACP3 or NT5C2 or NT5C1A or NT5C3A or NT5C or NT5E or NT5C3B or RBAK or NT5C1B or NT5M

5. HMR_4513, EC 2.7.1.74
   ATP + deoxycytidine → ADP + dCMP  (cytosol)
   Genes: DCK

6. HMR_4514, EC 3.5.4.14
   deoxycytidine + H2O → deoxyuridine + NH3  (cytosol)
   Genes: AICDA or CDA

7. HMR_6623, EC 2.7.1.21
   deoxyuridine + dGTP → dGDP + dUMP  (cytosol)
   Genes: TK1

8. HMR_4642, EC 3.1.3.-
   dUMP + H2O → deoxyuridine + Pi  (cytosol)
   Genes: NT5C or NT5M

9. HMR_4644, EC 2.1.1.45
   5,10-methylene-THF + dUMP ⇌ dihydrofolate + dTMP  (cytosol)
   Genes: TYMS

10. HMR_4056, EC 3.1.3.5, 3.1.3.35
   dTMP + H2O → Pi + thymidine  (cytosol)
   Genes: ACP3 or NT5C2 or NT5C1A or NT5C3A or NT5C or NT5E or NT5C3B or RBAK or NT5C1B or NT5M

11. HMR_4485, EC 2.4.2.1, 2.4.2.4
   2-deoxy-D-ribose-1-phosphate + thymine ⇌ Pi + thymidine  (cytosol)
   Genes: TYMP or PNP

12. HMR_4637, EC 2.7.4.12, 2.7.4.9
   ADP + dTDP ⇌ ATP + dTMP  (cytosol)
   Genes: DTYMK

13. HMR_4675, EC 2.7.4.6
   ATP + dUDP → ADP + dUTP  (mitochondrion)
   Genes: NME1-NME2 or NME3 or NME4 or NME5 or ENSG00000123009 or NME7 or NME6 or NME1 or NME2

14. HMR_4643, EC 3.6.1.23, 3.6.1.19
   dUTP + H2O → dUMP + PPi  (mitochondrion)
   Genes: ITPA or DUT

15. HMR_6621, EC 1.17.4.1
   dUTP + H2O + oxidized thioredoxin ⇌ thioredoxin + UTP  (mitochondrion)
   Genes: RRM2B or TXN or RRM1 or RRM2

16. HMR_6615, EC 2.7.4.6
   dADP + dTTP ⇌ dATP + dTDP  (mitochondrion)
   Genes: NME1-NME2 or NME3 or NME4 or NME5 or ENSG00000123009 or NME7 or NME6 or NME1 or NME2

17. HMR_6612, EC 2.7.4.9
   dADP + dTDP ⇌ dATP + dTMP  (mitochondrion)
   Genes: DTYMK

18. HMR_4484, EC 3.1.3.5, 3.1.3.35
   dTMP + H2O → Pi + thymidine  (mitochondrion)
   Genes: ACP3 or NT5C2 or NT5C1A or NT5C3A or NT5C or NT5E or NT5C3B or RBAK or NT5C1B or NT5M

19. HMR_6616, EC 2.7.4.6
   dADP + dTTP ⇌ dATP + dTDP  (nucleus)
   Genes: NME1-NME2 or NME3 or NME4 or NME5 or ENSG00000123009 or NME7 or NME6 or NME1 or NME2

20. HMR_6613, EC 2.7.4.9
   dADP + dTDP → dATP + dTMP  (nucleus)
   Genes: DTYMK Closed in the default model.

21. HMR_3793, EC 2.6.1.40
   2-methyl-3-oxopropanoate + alanine → D-3-amino-isobutanoate + pyruvate  (mitochondrion)
   Genes: AGXT2 Closed in the default model.

22. HMR_3931, EC 1.8.1.9
   H+ + NADPH + oxidized thioredoxin → NADP+ + thioredoxin  (cytosol)
   Genes: TXNRD2 or TXNRD3 or TXNRD1

23. HMR_4008, EC 2.7.4.14, 2.7.4.4
   ADP + UDP ⇌ ATP + UMP  (cytosol)
   Genes: CMPK1

24. HMR_3970, EC 3.1.3.5
   H2O + UMP → Pi + uridine  (cytosol)
   Genes: NT5C3A

25. HMR_3969, EC 2.7.1.48
   ITP + uridine → IDP + UMP  (cytosol)
   Genes: UCK1 or UCK2

26. HMR_4579, EC 2.4.2.3
   Pi + uridine ⇌ ribose-1-phosphate + uracil  (cytosol)
   Genes: UPP2 or UPP1

27. HMR_4343, EC 2.4.2.9
   PRPP + uracil → PPi + UMP  (cytosol)
   Genes: UPRT

28. HMR_5299, EC 2.7.1.48
   ATP + uridine → ADP + UMP  (cytosol)
   Genes: UCK1 or UCK2 or UCKL1

29. HMR_5352, EC 2.7.1.48
   dUTP + uridine → dUDP + UMP  (cytosol)
   Genes: UCK1 or UCK2 or UCKL1

30. HMR_4673, EC 2.7.4.6
   ADP + dUTP ⇌ ATP + dUDP  (cytosol)
   Genes: NME1-NME2 or NME3 or NME4 or NME5 or ENSG00000123009 or NME7 or NME6 or NME1 or NME2

31. HMR_4034, EC 6.3.5.5
   2 ATP + glutamine + H+ + H2O + HCO3- → 2 ADP + carbamoyl-phosphate + glutamate + Pi  (cytosol)
   Genes: CAD

32. HMR_4050, EC 2.1.3.2
   N-carbamoyl-L-aspartate + Pi ⇌ aspartate + carbamoyl-phosphate  (cytosol)
   Genes: CAD

33. HMR_4036, EC 4.1.1.23
   orotidine-5-phosphate → CO2 + UMP  (cytosol)
   Genes: UMPS

34. HMR_4059, EC 3.6.1.5, 3.6.1.6
   H2O + UDP → Pi + UMP  (endoplasmic reticulum)
   Genes: ENTPD2 or ENTPD1 or ENTPD3 or CANT1 or ENTPD5 or ENTPD8 or ENTPD4 or ENTPD6

35. HMR_4060, EC 3.6.1.5, 3.6.1.6
   H2O + UDP → Pi + UMP  (compartment s)
   Genes: ENTPD2 or ENTPD1 or ENTPD3 or CANT1 or ENTPD5 or ENTPD8 or ENTPD4 or ENTPD6

36. HMR_4127, EC 3.6.1.8, 3.6.1.9, 3.6.1.45
   H2O + UDP-glucose → glucose-1-phosphate + UMP  (cytosol)
   Genes: ENPP3 or NUDT14 or ENPP1

37. HMR_4177, EC 3.1.3.5
   CMP + H2O → cytidine + Pi  (cytosol)
   Genes: ACP3 or NT5C2 or NT5C1A or NT5C3A or NT5C or NT5E or NT5C3B or RBAK or NT5C1B or NT5M

38. HMR_4182, EC 2.7.1.-
   cytidine + GTP → CMP + GDP  (cytosol)
   Genes: FAM20B or FN3KRP or NOL9 or FN3K or FGGY

39. HMR_4580, EC 3.5.4.5
   cytidine + H2O → NH3 + uridine  (cytosol)
   Genes: AICDA or CDA or APOBEC4

40. HMR_4676, EC 2.7.1.48
   cytidine + dUTP → CMP + dUDP  (cytosol)
   Genes: UCK1 or UCK2 or UCKL1

41. HMR_4179, EC 3.1.3.5
   CMP + H2O → cytidine + Pi  (compartment s)
   Genes: ACP3 or NT5C2 or NT5C1A or NT5C3A or NT5C or NT5E or NT5C3B or RBAK or NT5C1B or NT5M

42. HMR_4192, EC 3.6.1.5
   CTP + H2O → CDP + Pi  (compartment s)
   Genes: ENTPD1 or ENTPD3 or ENTPD8

43. HMR_4183, EC 3.6.1.5
   CDP + H2O → CMP + Pi  (compartment s)
   Genes: ENTPD1 or ENTPD3 or ENTPD8

44. HMR_4210, EC 2.7.1.40
   PEP + UDP → pyruvate + UTP  (cytosol)
   Genes: PKM or PKLR Closed in the default model.

45. HMR_6627, EC 2.7.1.40
   dTDP + PEP ⇌ dTTP + pyruvate  (cytosol)
   Genes: PKM or PKLR

46. HMR_6614, EC 2.7.4.6
   dADP + dTTP ⇌ dATP + dTDP  (cytosol)
   Genes: NME1-NME2 or NME3 or NME4 or NME5 or ENSG00000123009 or NME7 or NME6 or NME1 or NME2

47. HMR_4635, EC 2.7.4.6
   ADP + dTTP ⇌ ATP + dTDP  (cytosol)
   Genes: NME1-NME2 or NME3 or NME4 or NME5 or ENSG00000123009 or NME7 or NME6 or NME1 or NME2

48. HMR_4006, EC 2.7.4.6
   ADP + UTP ⇌ ATP + UDP  (cytosol)
   Genes: NME1-NME2 or NME3 or NME4 or NME5 or ENSG00000123009 or NME7 or NME6 or NME1 or NME2

49. HMR_4032, EC 6.3.4.2
   ATP + NH3 + UTP → ADP + CTP + Pi  (cytosol)
   Genes: CTPS2 or CTPS1

50. HMR_4028, EC 2.7.4.6
   ADP + CTP ⇌ ATP + CDP  (cytosol)
   Genes: NME1-NME2 or NME3 or NME4 or NME5 or ENSG00000123009 or NME7 or NME6 or NME1 or NME2

51. HMR_4194, EC 6.3.4.2
   ATP + glutamine + H2O + UTP → ADP + CTP + glutamate + Pi  (cytosol)
   Genes: CTPS2 or CTPS1

52. HMR_4211, EC 3.6.1.19
   H2O + UTP → PPi + UMP  (compartment s)
   Genes: ITPA Closed in the default model.

53. HMR_4345, EC 1.3.1.2
   5,6-Dihydrouracil + NADP+ → H+ + NADPH + uracil  (cytosol)
   Genes: DPYD Closed in the default model.

54. HMR_4346, EC 3.5.2.2
   5,6-Dihydrouracil + H2O → 3-ureidopropionate  (cytosol)
   Genes: DPYSL2 or DPYSL3 or DPYS

55. HMR_4470, EC 1.3.1.2
   H+ + NADH + thymine → dihydrothymine + NAD+  (cytosol)
   Genes: DPYD Closed in the default model.

56. HMR_4736, EC 3.5.2.2
   dihydrothymine + H2O → 3-ureidoisobutyrate  (cytosol)
   Genes: DPYS Closed in the default model.

57. HMR_4819, EC 3.5.1.6
   3-ureidoisobutyrate + H2O → CO2 + D-3-amino-isobutanoate + NH3  (cytosol)
   Genes: UPB1 Closed in the default model.

58. HMR_4471, EC 1.3.1.2
   H+ + NADH + thymine → dihydrothymine + NAD+  (mitochondrion)
   Genes: DPYD Closed in the default model.

59. HMR_4472, EC 1.3.1.2
   H+ + NADPH + thymine → dihydrothymine + NADP+  (cytosol)
   Genes: DPYD Closed in the default model.

60. HMR_4577, EC 2.4.2.10
   orotidine-5-phosphate + PPi ⇌ orotate + PRPP  (cytosol)
   Genes: UMPS

61. HMR_4575, EC 1.3.5.2, 1.3.1.14
   (S)-dihydroorotate [cytosol] + ubiquinone [mitochondrion] ⇌ orotate [cytosol] + ubiquinol [mitochondrion]
   Genes: DHODH

62. HMR_4608, EC 3.5.2.3
   (S)-dihydroorotate + H2O ⇌ N-carbamoyl-L-aspartate  (cytosol)
   Genes: CAD

63. HMR_4672, EC 3.5.4.13
   dCTP + H2O → dUTP + NH3  (cytosol)

64. HMR_5415, EC 1.17.4.1
   dADP + H2O + mitooxidized thioredoxin → ADP + mitothioredoxin  (mitochondrion)
   Genes: RRM2B or TXN or RRM1 or RRM2 Closed in the default model.

65. HMR_5417, EC 1.8.1.9
   H+ + mitooxidized thioredoxin + NADPH → mitothioredoxin + NADP+  (mitochondrion)
   Genes: TXNRD2 or TXNRD3 or TXNRD1 Closed in the default model.

66. HMR_6622, EC 1.17.4.1
   thioredoxin + UTP → dUTP + H2O + oxidized thioredoxin  (nucleus)
   Genes: RRM2B or TXN or RRM1 or RRM2

67. HMR_6624, EC 2.7.1.21
   deoxyuridine + dGTP → dGDP + dUMP  (mitochondrion)
   Genes: TK2

68. HMR_5416, EC 1.17.4.1
   dGDP + H2O + mitooxidized thioredoxin → GDP + mitothioredoxin  (mitochondrion)
   Genes: RRM2B or TXN or RRM1 or RRM2 Closed in the default model.

69. HMR_7744, EC 4.2.1.70
   H2O + pseudouridine-5-phosphate → ribose-5-phosphate + uracil  (cytosol)
   Genes: RPUSD4 Closed in the default model.

70. HMR_8072
   2-deoxy-D-ribose-1-phosphate + H2O → deoxyribose + Pi  (cytosol)

71. HMR_8637
   cytosine + H2O → NH3 + uracil  (cytosol)

Genes: NME1-NME2, NME3, NME4, NME5, ENSG00000123009, NME7, NME6, NME1, NME2, AGXT2, TXNRD2, TXNRD3, TXNRD1, UCK1, UCK2, NT5C3A, CMPK1, CTPS2, CTPS1, CAD, UMPS, ACP3, NT5C2, NT5C1A, NT5C, NT5E, NT5C3B, RBAK, NT5C1B, NT5M, ENTPD2, ENTPD1, ENTPD3, CANT1, ENTPD5, ENTPD8, ENTPD4, ENTPD6, ENPP3, NUDT14, ENPP1, FAM20B, FN3KRP, NOL9, FN3K, FGGY, PKM, PKLR, ITPA, UPRT, DPYD, DPYSL2, DPYSL3, DPYS, TYMP, PNP, DCK, AICDA, CDA, UPP2, UPP1, APOBEC4, DHODH, DTYMK, DUT, TYMS, UCKL1, UPB1, RRM2B, TXN, RRM1, RRM2, TK1, TK2, RPUSD4

Subsystem: Pyrimidine metabolism